Degradation of aromatic compounds - Halorubrum sp. BOL3-1
KEGG pathway halb01220
Organism: Halorubrum sp. BOL3-1 (Prokaryotes > Archaea > Methanobacteriota > Halorubrum)
Derived from the reference map by orthology, which does not show that the pathway is active here.
Class: Pathway map

[Reactions]
2-Oxo-2,3-dihydrofuran-5-acetate => 3-Oxoadipate. 2-Oxo-2,3-dihydrofuran-5-acetate + H2O <=> 3-Oxoadipate (R02991, EC 3.1.1.24). Catalysed by 3-oxoadipate enol-lactonase: EKH57_07710.
